AGORA2 Helicobacter pylori GAM118Bi: Fatty acid synthesis
Organism: Helicobacter pylori GAM118Bi
99 reactions and 6 genes.
Reactions are grouped by the subsystem they have in other AGORA2 strains.

reaction | equation | compartment | EC | gene rule | PMID
2-methylpropionyl-ACPmalonyl-[acyl-carrier-protein] C-acyltransferase (decarboxylating) | 2-methylpropionyl-ACP,isobutyryl-ACP + proton + Malonyl-[acyl-carrier protein] → 4-methyl-3-oxo-pentanoyl-ACP + acyl carrier protein + Carbon dioxide | cytoplasm | 2.3.1.41 | HMPREF1399_RS03020 and HMPREF1399_RS06780 | -
4-methyl-3-oxo-pentanoyl-ACPNADP+ oxidoreductase | 4-methyl-3-oxo-pentanoyl-ACP + proton + Nicotinamide adenine dinucleotide phosphate - reduced ⇌ 4-methyl-3-hydroxy-pentanoyl-ACP + Nicotinamide adenine dinucleotide phosphate | cytoplasm | 1.1.1.100 | HMPREF1399_RS06770 or HMPREF1399_RS08750 | -
3-methylbutanoyl-ACPmalonyl-[acyl-carrier-protein] C-acyltransferase (decarboxylating) | 3-methylbutanoyl-ACP,isovaleryl-ACP + proton + Malonyl-[acyl-carrier protein] → 5-methyl-3-oxo-hexanoyl-ACP + acyl carrier protein + Carbon dioxide | cytoplasm | 2.3.1.41 | HMPREF1399_RS03020 and HMPREF1399_RS06780 | -
5-methyl-3-oxo-hexanoyl-ACPNADP+ oxidoreductase | 5-methyl-3-oxo-hexanoyl-ACP + proton + Nicotinamide adenine dinucleotide phosphate - reduced ⇌ 5-methyl-3-hydroxy-hexanoyl-ACP + Nicotinamide adenine dinucleotide phosphate | cytoplasm | 1.1.1.100 | HMPREF1399_RS06770 or HMPREF1399_RS08750 | -
5-methyl-3-hydroxy-hexanoyl-ACP hydro-lyase | 5-methyl-3-hydroxy-hexanoyl-ACP → 5-methyl-trans-hex-2-enoyl-ACP + Water | cytoplasm | 4.2.1.59 | - | -
5-methyl-trans-hex-2-enoyl-ACPNAD+ oxidoreductase (A-specific) | 5-methyl-trans-hex-2-enoyl-ACP + proton + Nicotinamide adenine dinucleotide - reduced → 5-methyl-hexanoyl-ACP + Nicotinamide adenine dinucleotide | cytoplasm | 1.3.1.9 | HMPREF1399_RS02985 | -
5-methyl-hexanoyl-ACPmalonyl-[acyl-carrier-protein] C-acyltransferase (decarboxylating) | 5-methyl-hexanoyl-ACP + proton + Malonyl-[acyl-carrier protein] → 7-methyl-3-oxo-octanoyl-ACP + acyl carrier protein + Carbon dioxide | cytoplasm | 2.3.1.41 | HMPREF1399_RS06780 and HMPREF1399_RS03020 | -
7-methyl-3-oxo-octanoyl-ACPNADP+ oxidoreductase | 7-methyl-3-oxo-octanoyl-ACP + proton + Nicotinamide adenine dinucleotide phosphate - reduced ⇌ 7-methyl-3-hydroxy-octanoyl-ACP + Nicotinamide adenine dinucleotide phosphate | cytoplasm | 1.1.1.100 | HMPREF1399_RS08750 or HMPREF1399_RS06770 | -
7-methyl-3-hydroxy-octanoyl-ACP hydro-lyase | 7-methyl-3-hydroxy-octanoyl-ACP → 7-methyl-trans-oct-2-enoyl-ACP + Water | cytoplasm | 4.2.1.59 | - | -
7-methyl-trans-oct-2-enoyl-ACPNAD+ oxidoreductase (A-specific) | 7-methyl-trans-oct-2-enoyl-ACP + proton + Nicotinamide adenine dinucleotide - reduced → 7-methyl-octanoyl-ACP + Nicotinamide adenine dinucleotide | cytoplasm | 1.3.1.9 | HMPREF1399_RS02985 | -
7-methyl-octanoyl-ACPmalonyl-[acyl-carrier-protein] C-acyltransferase (decarboxylating) | 7-methyl-octanoyl-ACP + proton + Malonyl-[acyl-carrier protein] → 9-methyl-3-oxo-decanoyl-ACP + acyl carrier protein + Carbon dioxide | cytoplasm | 2.3.1.41 | HMPREF1399_RS03020 and HMPREF1399_RS06780 | -
9-methyl-3-oxo-decanoyl-ACPNADP+ oxidoreductase | 9-methyl-3-oxo-decanoyl-ACP + proton + Nicotinamide adenine dinucleotide phosphate - reduced ⇌ 9-methyl-3-hydroxy-decanoyl-ACP + Nicotinamide adenine dinucleotide phosphate | cytoplasm | 1.1.1.100 | HMPREF1399_RS06770 or HMPREF1399_RS08750 | -
9-methyl-3-hydroxy-decanoyl-ACP hydro-lyase | 9-methyl-3-hydroxy-decanoyl-ACP → 9-methyl-trans-dec-2-enoyl-ACP + Water | cytoplasm | 4.2.1.59 | - | -
9-methyl-trans-dec-2-enoyl-ACPNAD+ oxidoreductase (A-specific) | 9-methyl-trans-dec-2-enoyl-ACP + proton + Nicotinamide adenine dinucleotide - reduced → 9-methyl-decanoyl-ACP + Nicotinamide adenine dinucleotide | cytoplasm | 1.3.1.9 | HMPREF1399_RS02985 | -
9-methyl-decanoyl-ACPmalonyl-[acyl-carrier-protein] C-acyltransferase (decarboxylating) | 9-methyl-decanoyl-ACP + proton + Malonyl-[acyl-carrier protein] → 11-methyl-3-oxo-dodecanoyl-ACP + acyl carrier protein + Carbon dioxide | cytoplasm | 2.3.1.41 | HMPREF1399_RS03020 and HMPREF1399_RS06780 | -
11-methyl-3-oxo-dodecanoyl-ACPNADP+ oxidoreductase | 11-methyl-3-oxo-dodecanoyl-ACP + proton + Nicotinamide adenine dinucleotide phosphate - reduced ⇌ 11-methyl-3-hydroxy-dodecanoyl-ACP + Nicotinamide adenine dinucleotide phosphate | cytoplasm | 1.1.1.100 | HMPREF1399_RS08750 or HMPREF1399_RS06770 | -
11-methyl-3-hydroxy-dodecanoyl-ACP hydro-lyase | 11-methyl-3-hydroxy-dodecanoyl-ACP → 11-methyl-trans-dodec-2-enoyl-ACP + Water | cytoplasm | 4.2.1.59 | - | -
11-methyl-trans-dodec-2-enoyl-ACPNAD+ oxidoreductase (A-specific) | 11-methyl-trans-dodec-2-enoyl-ACP + proton + Nicotinamide adenine dinucleotide - reduced → 11-methyl-dodecanoyl-ACP + Nicotinamide adenine dinucleotide | cytoplasm | 1.3.1.9 | HMPREF1399_RS02985 | -
11-methyl-dodecanoyl-ACPmalonyl-[acyl-carrier-protein] C-acyltransferase (decarboxylating) | 11-methyl-dodecanoyl-ACP + proton + Malonyl-[acyl-carrier protein] → 13-methyl-3-oxo-tetra-decanoyl-ACP + acyl carrier protein + Carbon dioxide | cytoplasm | 2.3.1.41 | HMPREF1399_RS03020 and HMPREF1399_RS06780 | -
13-methyl-3-oxo-tetra-decanoyl-ACPNADP+ oxidoreductase | 13-methyl-3-oxo-tetra-decanoyl-ACP + proton + Nicotinamide adenine dinucleotide phosphate - reduced ⇌ 13-methyl-3-hydroxy-tetra-decanoyl-ACP + Nicotinamide adenine dinucleotide phosphate | cytoplasm | 1.1.1.100 | HMPREF1399_RS08750 or HMPREF1399_RS06770 | -
13-methyl-3-hydroxy-tetra-decanoyl-ACP hydro-lyase | 13-methyl-3-hydroxy-tetra-decanoyl-ACP → 13-methyl-trans-tetra-dec-2-enoyl-ACP + Water | cytoplasm | 4.2.1.59 | - | -
13-methyl-trans-tetra-dec-2-enoyl-ACPNAD+ oxidoreductase (A-specific) | 13-methyl-trans-tetra-dec-2-enoyl-ACP + proton + Nicotinamide adenine dinucleotide - reduced → 13-methyl-tetra-decanoyl-ACP + Nicotinamide adenine dinucleotide | cytoplasm | 1.3.1.9 | HMPREF1399_RS02985 | -
13-methyl-tetra-decanoyl-ACPmalonyl-[acyl-carrier-protein] C-acyltransferase (decarboxylating) | 13-methyl-tetra-decanoyl-ACP + proton + Malonyl-[acyl-carrier protein] → 15-methyl-3-oxo-hexa-decanoyl-ACP + acyl carrier protein + Carbon dioxide | cytoplasm | 2.3.1.41 | HMPREF1399_RS06780 and HMPREF1399_RS03020 | -
15-methyl-3-oxo-hexa-decanoyl-ACPNADP+ oxidoreductase | 15-methyl-3-oxo-hexa-decanoyl-ACP + proton + Nicotinamide adenine dinucleotide phosphate - reduced ⇌ 15-methyl-3-hydroxy-hexa-decanoyl-ACP + Nicotinamide adenine dinucleotide phosphate | cytoplasm | 1.1.1.100 | HMPREF1399_RS06770 or HMPREF1399_RS08750 | -
15-methyl-3-hydroxy-hexa-decanoyl-ACP hydro-lyase | 15-methyl-3-hydroxy-hexa-decanoyl-ACP → 15-methyl-trans-hexa-dec-2-enoyl-ACP + Water | cytoplasm | 4.2.1.59 | - | -
15-methyl-trans-hexa-dec-2-enoyl-ACPNAD+ oxidoreductase (A-specific) | 15-methyl-trans-hexa-dec-2-enoyl-ACP + proton + Nicotinamide adenine dinucleotide - reduced → 15-methyl-hexa-decanoyl-ACP + Nicotinamide adenine dinucleotide | cytoplasm | 1.3.1.9 | HMPREF1399_RS02985 | -
4-methyl-3-oxo-hexanoyl-ACPmalonyl-[acyl-carrier-protein] C-acyltransferase (decarboxylating) | 2-methylbutanoyl-ACP,2-methylbutyryl-ACP + proton + Malonyl-[acyl-carrier protein] → 4-methyl-3-oxo-hexanoyl-ACP + acyl carrier protein + Carbon dioxide | cytoplasm | 2.3.1.41 | HMPREF1399_RS03020 and HMPREF1399_RS06780 | -
4-methyl-3-oxo-hexanoyl-ACPNADP+ oxidoreductase | 4-methyl-3-oxo-hexanoyl-ACP + proton + Nicotinamide adenine dinucleotide phosphate - reduced ⇌ 4-methyl-3-hydroxy-hexanoyl-ACP + Nicotinamide adenine dinucleotide phosphate | cytoplasm | 1.1.1.100 | HMPREF1399_RS08750 or HMPREF1399_RS06770 | -
4-methyl-3-hydroxy-hexanoyl-ACP hydro-lyase | 4-methyl-3-hydroxy-hexanoyl-ACP → 4-methyl-trans-hex-2-enoyl-ACP + Water | cytoplasm | 4.2.1.59 | - | -
4-methyl-trans-hex-2-enoyl-ACPNAD+ oxidoreductase (A-specific) | 4-methyl-trans-hex-2-enoyl-ACP + proton + Nicotinamide adenine dinucleotide - reduced → 4-methyl-hexanoyl-ACP + Nicotinamide adenine dinucleotide | cytoplasm | 1.3.1.9 | HMPREF1399_RS02985 | -
4-methyl-hexanoyl-ACPmalonyl-[acyl-carrier-protein] C-acyltransferase (decarboxylating) | 4-methyl-hexanoyl-ACP + proton + Malonyl-[acyl-carrier protein] → 6-methyl-3-oxo-octanoyl-ACP + acyl carrier protein + Carbon dioxide | cytoplasm | 2.3.1.41 | HMPREF1399_RS03020 and HMPREF1399_RS06780 | -
6-methyl-3-oxo-octanoyl-ACPNADP+ oxidoreductase | 6-methyl-3-oxo-octanoyl-ACP + proton + Nicotinamide adenine dinucleotide phosphate - reduced ⇌ 6-methyl-3-hydroxy-octanoyl-ACP + Nicotinamide adenine dinucleotide phosphate | cytoplasm | 1.1.1.100 | HMPREF1399_RS06770 or HMPREF1399_RS08750 | -
6-methyl-3-hydroxy-octanoyl-ACP hydro-lyase | 6-methyl-3-hydroxy-octanoyl-ACP → 6-methyl-trans-oct-2-enoyl-ACP + Water | cytoplasm | 4.2.1.59 | - | -
6-methyl-trans-oct-2-enoyl-ACPNAD+ oxidoreductase (A-specific) | 6-methyl-trans-oct-2-enoyl-ACP + proton + Nicotinamide adenine dinucleotide - reduced → 6-methyl-octanoyl-ACP + Nicotinamide adenine dinucleotide | cytoplasm | 1.3.1.9 | HMPREF1399_RS02985 | -
6-methyl-octanoyl-ACPmalonyl-[acyl-carrier-protein] C-acyltransferase (decarboxylating) | 6-methyl-octanoyl-ACP + proton + Malonyl-[acyl-carrier protein] → 8-methyl-3-oxo-decanoyl-ACP + acyl carrier protein + Carbon dioxide | cytoplasm | 2.3.1.41 | HMPREF1399_RS03020 and HMPREF1399_RS06780 | -
8-methyl-3-oxo-decanoyl-ACPNADP+ oxidoreductase | 8-methyl-3-oxo-decanoyl-ACP + proton + Nicotinamide adenine dinucleotide phosphate - reduced ⇌ 8-methyl-3-hydroxy-decanoyl-ACP + Nicotinamide adenine dinucleotide phosphate | cytoplasm | 1.1.1.100 | HMPREF1399_RS08750 or HMPREF1399_RS06770 | -
8-methyl-3-hydroxy-decanoyl-ACP hydro-lyase | 8-methyl-3-hydroxy-decanoyl-ACP → 8-methyl-trans-dec-2-enoyl-ACP + Water | cytoplasm | 4.2.1.59 | - | -
8-methyl-trans-dec-2-enoyl-ACPNAD+ oxidoreductase (A-specific) | 8-methyl-trans-dec-2-enoyl-ACP + proton + Nicotinamide adenine dinucleotide - reduced → 8-methyl-decanoyl-ACP + Nicotinamide adenine dinucleotide | cytoplasm | 1.3.1.9 | HMPREF1399_RS02985 | -
8-methyl-decanoyl-ACPmalonyl-[acyl-carrier-protein] C-acyltransferase (decarboxylating) | 8-methyl-decanoyl-ACP + proton + Malonyl-[acyl-carrier protein] → 10-methyl-3-oxo-dodecanoyl-ACP + acyl carrier protein + Carbon dioxide | cytoplasm | 2.3.1.41 | HMPREF1399_RS06780 and HMPREF1399_RS03020 | -
10-methyl-3-oxo-dodecanoyl-ACPNADP+ oxidoreductase | 10-methyl-3-oxo-dodecanoyl-ACP + proton + Nicotinamide adenine dinucleotide phosphate - reduced ⇌ 10-methyl-3-hydroxy-dodecanoyl-ACP + Nicotinamide adenine dinucleotide phosphate | cytoplasm | 1.1.1.100 | HMPREF1399_RS06770 or HMPREF1399_RS08750 | -
10-methyl-3-hydroxy-dodecanoyl-ACP hydro-lyase | 10-methyl-3-hydroxy-dodecanoyl-ACP → 10-methyl-trans-dodec-2-enoyl-ACP + Water | cytoplasm | 4.2.1.59 | - | -
10-methyl-trans-dodec-2-enoyl-ACPNAD+ oxidoreductase (A-specific) | 10-methyl-trans-dodec-2-enoyl-ACP + proton + Nicotinamide adenine dinucleotide - reduced → 10-methyl-dodecanoyl-ACP + Nicotinamide adenine dinucleotide | cytoplasm | 1.3.1.9 | HMPREF1399_RS02985 | -
10-methyl-dodecanoyl-ACPmalonyl-[acyl-carrier-protein] C-acyltransferase (decarboxylating) | 10-methyl-dodecanoyl-ACP + proton + Malonyl-[acyl-carrier protein] → 12-methyl-3-oxo-tetra-decanoyl-ACP + acyl carrier protein + Carbon dioxide | cytoplasm | 2.3.1.41 | HMPREF1399_RS03020 and HMPREF1399_RS06780 | -
12-methyl-3-oxo-tetra-decanoyl-ACPNADP+ oxidoreductase | 12-methyl-3-oxo-tetra-decanoyl-ACP + proton + Nicotinamide adenine dinucleotide phosphate - reduced ⇌ 12-methyl-3-hydroxy-tetra-decanoyl-ACP + Nicotinamide adenine dinucleotide phosphate | cytoplasm | 1.1.1.100 | HMPREF1399_RS08750 or HMPREF1399_RS06770 | -
12-methyl-3-hydroxy-tetra-decanoyl-ACP hydro-lyase | 12-methyl-3-hydroxy-tetra-decanoyl-ACP → 12-methyl-trans-tetra-dec-2-enoyl-ACP + Water | cytoplasm | 4.2.1.59 | - | -
12-methyl-trans-tetra-dec-2-enoyl-ACPNAD+ oxidoreductase (A-specific) | 12-methyl-trans-tetra-dec-2-enoyl-ACP + proton + Nicotinamide adenine dinucleotide - reduced → 12-methyl-tetra-decanoyl-ACP + Nicotinamide adenine dinucleotide | cytoplasm | 1.3.1.9 | HMPREF1399_RS02985 | -
12-methyl-tetra-decanoyl-ACPmalonyl-[acyl-carrier-protein] C-acyltransferase (decarboxylating) | 12-methyl-tetra-decanoyl-ACP + proton + Malonyl-[acyl-carrier protein] → 14-methyl-3-oxo-hexa-decanoyl-ACP + acyl carrier protein + Carbon dioxide | cytoplasm | 2.3.1.41 | HMPREF1399_RS06780 and HMPREF1399_RS03020 | -
14-methyl-3-oxo-hexa-decanoyl-ACPNADP+ oxidoreductase | 14-methyl-3-oxo-hexa-decanoyl-ACP + proton + Nicotinamide adenine dinucleotide phosphate - reduced ⇌ 14-methyl-3-hydroxy-hexa-decanoyl-ACP + Nicotinamide adenine dinucleotide phosphate | cytoplasm | 1.1.1.100 | HMPREF1399_RS08750 or HMPREF1399_RS06770 | -
14-methyl-3-hydroxy-hexa-decanoyl-ACP hydro-lyase | 14-methyl-3-hydroxy-hexa-decanoyl-ACP → 14-methyl-trans-hexa-dec-2-enoyl-ACP + Water | cytoplasm | 4.2.1.59 | - | -
14-methyl-trans-hexa-dec-2-enoyl-ACPNAD+ oxidoreductase (A-specific) | 14-methyl-trans-hexa-dec-2-enoyl-ACP + proton + Nicotinamide adenine dinucleotide - reduced → 14-methyl-hexa-decanoyl-ACP + Nicotinamide adenine dinucleotide | cytoplasm | 1.3.1.9 | HMPREF1399_RS02985 | -
10-methyl-trans-undec-2-enoyl-ACPNAD+ oxidoreductase (A-specific) | 10-methyl-trans-undec-2-enoyl-ACP + proton + Nicotinamide adenine dinucleotide - reduced → 10-methyl-undecanoyl-ACP + Nicotinamide adenine dinucleotide | cytoplasm | 1.3.1.9 | HMPREF1399_RS02985 | -
10-methyl-undecanoyl-ACPmalonyl-[acyl-carrier-protein] C-acyltransferase (decarboxylating) | 10-methyl-undecanoyl-ACP + proton + Malonyl-[acyl-carrier protein] → 12-methyl-3-oxo-tridecanoyl-ACP + acyl carrier protein + Carbon dioxide | cytoplasm | 2.3.1.41 | HMPREF1399_RS03020 and HMPREF1399_RS06780 | -
12-methyl-3-oxo-tridecanoyl-ACPNADP+ oxidoreductase | 12-methyl-3-oxo-tridecanoyl-ACP + proton + Nicotinamide adenine dinucleotide phosphate - reduced ⇌ 12-methyl-3-hydroxy-tridecanoyl-ACP + Nicotinamide adenine dinucleotide phosphate | cytoplasm | 1.1.1.100 | HMPREF1399_RS06770 or HMPREF1399_RS08750 | -
12-methyl-trans-tridec-2-enoyl-ACPNAD+ oxidoreductase (A-specific) | 12-methyl-trans-tridec-2-enoyl-ACP + proton + Nicotinamide adenine dinucleotide - reduced → 12-methyl-tridecanoyl-ACP + Nicotinamide adenine dinucleotide | cytoplasm | 1.3.1.9 | HMPREF1399_RS02985 | -
12-methyl-tridecanoyl-ACPmalonyl-[acyl-carrier-protein] C-acyltransferase (decarboxylating) | 12-methyl-tridecanoyl-ACP + proton + Malonyl-[acyl-carrier protein] → 14-methyl-3-oxo-pentadecanoyl-ACP + acyl carrier protein + Carbon dioxide | cytoplasm | 2.3.1.41 | HMPREF1399_RS03020 and HMPREF1399_RS06780 | -
14-methyl-3-oxo-pentadecanoyl-ACPNADP+ oxidoreductase | 14-methyl-3-oxo-pentadecanoyl-ACP + proton + Nicotinamide adenine dinucleotide phosphate - reduced ⇌ 14-methyl-3-hydroxy-pentadecanoyl-ACP + Nicotinamide adenine dinucleotide phosphate | cytoplasm | 1.1.1.100 | HMPREF1399_RS06770 or HMPREF1399_RS08750 | -
14-methyl-trans-pentadec-2-enoyl-ACPNAD+ oxidoreductase (A-specific) | 14-methyl-trans-pentadec-2-enoyl-ACP + proton + Nicotinamide adenine dinucleotide - reduced → 14-methyl-pentadecanoyl-ACP + Nicotinamide adenine dinucleotide | cytoplasm | 1.3.1.9 | HMPREF1399_RS02985 | -
4-methyl-trans-pent-2-enoyl-ACPNAD+ oxidoreductase (A-specific) | 4-methyl-trans-pent-2-enoyl-ACP + proton + Nicotinamide adenine dinucleotide - reduced → 4-methyl-pentanoyl-ACP + Nicotinamide adenine dinucleotide | cytoplasm | 1.3.1.9 | HMPREF1399_RS02985 | -
4-methyl-pentanoyl-ACPmalonyl-[acyl-carrier-protein] C-acyltransferase (decarboxylating) | 4-methyl-pentanoyl-ACP + proton + Malonyl-[acyl-carrier protein] → 6-methyl-3-oxo-heptanoyl-ACP + acyl carrier protein + Carbon dioxide | cytoplasm | 2.3.1.41 | HMPREF1399_RS06780 and HMPREF1399_RS03020 | -
6-methyl-3-oxo-heptanoyl-ACPNADP+ oxidoreductase | 6-methyl-3-oxo-heptanoyl-ACP + proton + Nicotinamide adenine dinucleotide phosphate - reduced ⇌ 6-methyl-3-hydroxy-heptanoyl-ACP + Nicotinamide adenine dinucleotide phosphate | cytoplasm | 1.1.1.100 | HMPREF1399_RS06770 or HMPREF1399_RS08750 | -
6-methyl-trans-hept-2-enoyl-ACPNAD+ oxidoreductase (A-specific) | 6-methyl-trans-hept-2-enoyl-ACP + proton + Nicotinamide adenine dinucleotide - reduced → 6-methyl-heptanoyl-ACP + Nicotinamide adenine dinucleotide | cytoplasm | 1.3.1.9 | HMPREF1399_RS02985 | -
6-methyl-heptanoyl-ACPmalonyl-[acyl-carrier-protein] C-acyltransferase (decarboxylating) | 6-methyl-heptanoyl-ACP + proton + Malonyl-[acyl-carrier protein] → 8-methyl-3-oxo-nonanoyl-ACP + acyl carrier protein + Carbon dioxide | cytoplasm | 2.3.1.41 | HMPREF1399_RS06780 and HMPREF1399_RS03020 | -
8-methyl-3-oxo-nonanoyl-ACPNADP+ oxidoreductase | 8-methyl-3-oxo-nonanoyl-ACP + proton + Nicotinamide adenine dinucleotide phosphate - reduced ⇌ 8-methyl-3-hydroxy-nonanoyl-ACP + Nicotinamide adenine dinucleotide phosphate | cytoplasm | 1.1.1.100 | HMPREF1399_RS06770 or HMPREF1399_RS08750 | -
8-methyl-trans-non-2-enoyl-ACPNAD+ oxidoreductase (A-specific) | 8-methyl-trans-non-2-enoyl-ACP + proton + Nicotinamide adenine dinucleotide - reduced → 8-methyl-nonanoyl-ACP + Nicotinamide adenine dinucleotide | cytoplasm | 1.3.1.9 | HMPREF1399_RS02985 | -
8-methyl-nonanoyl-ACPmalonyl-[acyl-carrier-protein] C-acyltransferase (decarboxylating) | 8-methyl-nonanoyl-ACP + proton + Malonyl-[acyl-carrier protein] → 10-methyl-3-oxo-undecanoyl-ACP + acyl carrier protein + Carbon dioxide | cytoplasm | 2.3.1.41 | HMPREF1399_RS03020 and HMPREF1399_RS06780 | -
10-methyl-3-oxo-undecanoyl-ACPNADP+ oxidoreductase | 10-methyl-3-oxo-undecanoyl-ACP + proton + Nicotinamide adenine dinucleotide phosphate - reduced ⇌ 10-methyl-3-hydroxy-undecanoyl-ACP + Nicotinamide adenine dinucleotide phosphate | cytoplasm | 1.1.1.100 | HMPREF1399_RS06770 or HMPREF1399_RS08750 | -
beta-ketoacyl-ACP synthase | Acetyl-ACP + proton + Malonyl-[acyl-carrier protein] → acyl carrier protein + Acetoacetyl-ACP + Carbon dioxide | cytoplasm | 2.3.1.41 | HMPREF1399_RS06780 and HMPREF1399_RS03020 | -
3-oxoacyl-[acyl-carrier-protein] reductase (n-C4:0) | Acetoacetyl-ACP + proton + Nicotinamide adenine dinucleotide phosphate - reduced ⇌ (3R)-3-Hydroxyacyl-[acyl-carrier protein] + Nicotinamide adenine dinucleotide phosphate | cytoplasm | 1.1.1.100 | HMPREF1399_RS08750 or HMPREF1399_RS06770 or WP_001160858.1 | -
3-hydroxyacyl-[acyl-carrier-protein] dehydratase (n-C4:0) | (3R)-3-Hydroxyacyl-[acyl-carrier protein] → But-2-enoyl-[acyl-carrier protein] + Water | cytoplasm | 4.2.1.59 | - | -
enoyl-[acyl-carrier-protein] reductase (NADH) (n-C4:0) | But-2-enoyl-[acyl-carrier protein] + proton + Nicotinamide adenine dinucleotide - reduced → Butyryl-ACP (n-C4:0ACP) + Nicotinamide adenine dinucleotide | cytoplasm | 1.3.1.9 | HMPREF1399_RS02985 | -
3-oxoacyl-[acyl-carrier-protein] synthase (n-C6:0) | Butyryl-ACP (n-C4:0ACP) + proton + Malonyl-[acyl-carrier protein] → 3-Oxohexanoyl-[acyl-carrier protein] + acyl carrier protein + Carbon dioxide | cytoplasm | 2.3.1.41 | HMPREF1399_RS06780 and HMPREF1399_RS03020 | -
3-oxoacyl-[acyl-carrier-protein] reductase (n-C6:0) | 3-Oxohexanoyl-[acyl-carrier protein] + proton + Nicotinamide adenine dinucleotide phosphate - reduced ⇌ (R)-3-Hydroxyhexanoyl-[acyl-carrier protein] + Nicotinamide adenine dinucleotide phosphate | cytoplasm | 1.1.1.100 | HMPREF1399_RS08750 or HMPREF1399_RS06770 or WP_001160858.1 | -
3-hydroxyacyl-[acyl-carrier-protein] dehydratase (n-C6:0) | (R)-3-Hydroxyhexanoyl-[acyl-carrier protein] → Water + trans-Hex-2-enoyl-[acyl-carrier protein] | cytoplasm | 4.2.1.59 | - | -
enoyl-[acyl-carrier-protein] reductase (NADH) (n-C6:0) | proton + Nicotinamide adenine dinucleotide - reduced + trans-Hex-2-enoyl-[acyl-carrier protein] → Hexanoyl-ACP (n-C6:0ACP) + Nicotinamide adenine dinucleotide | cytoplasm | 1.3.1.9 | HMPREF1399_RS02985 | -
3-oxoacyl-[acyl-carrier-protein] synthase (n-C8:0) | proton + Hexanoyl-ACP (n-C6:0ACP) + Malonyl-[acyl-carrier protein] → 3-Oxooctanoyl-[acyl-carrier protein] + acyl carrier protein + Carbon dioxide | cytoplasm | 2.3.1.41 | HMPREF1399_RS06780 and HMPREF1399_RS03020 | -
3-oxoacyl-[acyl-carrier-protein] reductase (n-C8:0) | 3-Oxooctanoyl-[acyl-carrier protein] + proton + Nicotinamide adenine dinucleotide phosphate - reduced ⇌ (R)-3-Hydroxyoctanoyl-[acyl-carrier protein] + Nicotinamide adenine dinucleotide phosphate | cytoplasm | 1.1.1.100 | HMPREF1399_RS06770 or HMPREF1399_RS08750 or WP_001160858.1 | -
3-hydroxyacyl-[acyl-carrier-protein] dehydratase (n-C8:0) | (R)-3-Hydroxyoctanoyl-[acyl-carrier protein] → Water + trans-Oct-2-enoyl-[acyl-carrier protein] | cytoplasm | 4.2.1.59 | - | -
enoyl-[acyl-carrier-protein] reductase (NADH) (n-C8:0) | proton + Nicotinamide adenine dinucleotide - reduced + trans-Oct-2-enoyl-[acyl-carrier protein] → Nicotinamide adenine dinucleotide + Octanoyl-ACP (n-C8:0ACP) | cytoplasm | 1.3.1.9 | HMPREF1399_RS02985 | -
3-oxoacyl-[acyl-carrier-protein] synthase (n-C10:0) | proton + Malonyl-[acyl-carrier protein] + Octanoyl-ACP (n-C8:0ACP) → 3-Oxodecanoyl-[acyl-carrier protein] + acyl carrier protein + Carbon dioxide | cytoplasm | 2.3.1.41 | HMPREF1399_RS03020 and HMPREF1399_RS06780 | -
3-oxoacyl-[acyl-carrier-protein] reductase (n-C10:0) | 3-Oxodecanoyl-[acyl-carrier protein] + proton + Nicotinamide adenine dinucleotide phosphate - reduced ⇌ (R)-3-Hydroxydecanoyl-[acyl-carrier protein] + Nicotinamide adenine dinucleotide phosphate | cytoplasm | 1.1.1.100 | HMPREF1399_RS06770 or HMPREF1399_RS08750 or WP_001160858.1 | -
3-hydroxyacyl-[acyl-carrier-protein] dehydratase (n-C10:0) | (R)-3-Hydroxydecanoyl-[acyl-carrier protein] → Water + trans-Dec-2-enoyl-[acyl-carrier protein] | cytoplasm | 4.2.1.59 | - | -
enoyl-[acyl-carrier-protein] reductase (NADH) (n-C10:0) | proton + Nicotinamide adenine dinucleotide - reduced + trans-Dec-2-enoyl-[acyl-carrier protein] → Decanoyl-ACP (n-C10:0ACP) + Nicotinamide adenine dinucleotide | cytoplasm | 1.3.1.9 | HMPREF1399_RS02985 | -
3-oxoacyl-[acyl-carrier-protein] synthase (n-C12:0) | Decanoyl-ACP (n-C10:0ACP) + proton + Malonyl-[acyl-carrier protein] → 3-Oxododecanoyl-[acyl-carrier protein] + acyl carrier protein + Carbon dioxide | cytoplasm | 2.3.1.41 | HMPREF1399_RS06780 and HMPREF1399_RS03020 | -
3-oxoacyl-[acyl-carrier-protein] reductase (n-C12:0) | 3-Oxododecanoyl-[acyl-carrier protein] + proton + Nicotinamide adenine dinucleotide phosphate - reduced ⇌ (R)-3-Hydroxydodecanoyl-[acyl-carrier protein] + Nicotinamide adenine dinucleotide phosphate | cytoplasm | 1.1.1.100 | HMPREF1399_RS08750 or HMPREF1399_RS06770 or WP_001160858.1 | -
3-hydroxyacyl-[acyl-carrier-protein] dehydratase (n-C12:0) | (R)-3-Hydroxydodecanoyl-[acyl-carrier protein] → Water + trans-Dodec-2-enoyl-[acyl-carrier protein] | cytoplasm | 4.2.1.59 | - | -
enoyl-[acyl-carrier-protein] reductase (NADH) (n-C12:0) | proton + Nicotinamide adenine dinucleotide - reduced + trans-Dodec-2-enoyl-[acyl-carrier protein] → Dodecanoyl-ACP (n-C12:0ACP) + Nicotinamide adenine dinucleotide | cytoplasm | 1.3.1.9 | HMPREF1399_RS02985 | -
3-oxoacyl-[acyl-carrier-protein] synthase (n-C14:0) | Dodecanoyl-ACP (n-C12:0ACP) + proton + Malonyl-[acyl-carrier protein] → 3-Oxotetradecanoyl-[acyl-carrier protein] + acyl carrier protein + Carbon dioxide | cytoplasm | 2.3.1.41 | HMPREF1399_RS03020 and HMPREF1399_RS06780 | -
3-oxoacyl-[acyl-carrier-protein] reductase (n-C14:0) | 3-Oxotetradecanoyl-[acyl-carrier protein] + proton + Nicotinamide adenine dinucleotide phosphate - reduced ⇌ (R)-3-Hydroxytetradecanoyl-[acyl-carrier protein] + Nicotinamide adenine dinucleotide phosphate | cytoplasm | 1.1.1.100 | HMPREF1399_RS08750 or HMPREF1399_RS06770 or WP_001160858.1 | -
3-hydroxyacyl-[acyl-carrier-protein] dehydratase (n-C14:0) | (R)-3-Hydroxytetradecanoyl-[acyl-carrier protein] → Water + trans-Tetradec-2-enoyl-[acyl-carrier protein] | cytoplasm | 4.2.1.59 | - | -
enoyl-[acyl-carrier-protein] reductase (NADH) (n-C14:0) | proton + Nicotinamide adenine dinucleotide - reduced + trans-Tetradec-2-enoyl-[acyl-carrier protein] → Myristoyl-ACP (n-C14:0ACP) + Nicotinamide adenine dinucleotide | cytoplasm | 1.3.1.9 | HMPREF1399_RS02985 | -
3-oxoacyl-[acyl-carrier-protein] synthase (n-C16:0) | proton + Malonyl-[acyl-carrier protein] + Myristoyl-ACP (n-C14:0ACP) → 3-Oxohexadecanoyl-[acyl-carrier protein] + acyl carrier protein + Carbon dioxide | cytoplasm | 2.3.1.41 | HMPREF1399_RS06780 and HMPREF1399_RS03020 | -
3-oxoacyl-[acyl-carrier-protein] reductase (n-C16:0) | 3-Oxohexadecanoyl-[acyl-carrier protein] + proton + Nicotinamide adenine dinucleotide phosphate - reduced ⇌ R-3-hydroxypalmitoyl-[acyl-carrier protein] + Nicotinamide adenine dinucleotide phosphate | cytoplasm | 1.1.1.100 | HMPREF1399_RS08750 or HMPREF1399_RS06770 or WP_001160858.1 | -
3-hydroxyacyl-[acyl-carrier-protein] dehydratase (n-C16:0) | R-3-hydroxypalmitoyl-[acyl-carrier protein] → Water + trans-Hexadec-2-enoyl-[acyl-carrier protein] | cytoplasm | 4.2.1.59 | - | -
enoyl-[acyl-carrier-protein] reductase (NADH) (n-C16:0) | proton + Nicotinamide adenine dinucleotide - reduced + trans-Hexadec-2-enoyl-[acyl-carrier protein] → Nicotinamide adenine dinucleotide + Palmitoyl-ACP (n-C16:0ACP) | cytoplasm | 1.3.1.9 | HMPREF1399_RS02985 | -
3-oxoacyl-[acyl-carrier-protein] synthase (n-C18:0) | proton + Malonyl-[acyl-carrier protein] + Palmitoyl-ACP (n-C16:0ACP) → 3-Oxooctadecanoyl-[acyl-carrier protein] + acyl carrier protein + Carbon dioxide | cytoplasm | 2.3.1.41 | HMPREF1399_RS06780 and HMPREF1399_RS03020 | -
3-oxoacyl-[acyl-carrier-protein] reductase (n-C18:0) | 3-Oxooctadecanoyl-[acyl-carrier protein] + proton + Nicotinamide adenine dinucleotide phosphate - reduced ⇌ (R)-3-Hydroxyoctadecanoyl-[acyl-carrier protein] + Nicotinamide adenine dinucleotide phosphate | cytoplasm | 1.1.1.100 | HMPREF1399_RS06770 or HMPREF1399_RS08750 | -
3-hydroxyacyl-[acyl-carrier-protein] dehydratase (n-C18:0) | (R)-3-Hydroxyoctadecanoyl-[acyl-carrier protein] → Water + trans-octadec-2-enoyl-[acyl-carrier protein] | cytoplasm | 4.2.1.59 | - | -
enoyl-[acyl-carrier-protein] reductase (NADH) (n-C18:0) | proton + Nicotinamide adenine dinucleotide - reduced + trans-octadec-2-enoyl-[acyl-carrier protein] → Nicotinamide adenine dinucleotide + Octadecanoyl-ACP (n-C18:0ACP) | cytoplasm | 1.3.1.9 | HMPREF1399_RS02985 | -
Fatty Acid Synthase Polyunsaturated Fatty Acid Biosynthesis | 3-Oxostearoyl-ACP + proton + Nicotinamide adenine dinucleotide phosphate - reduced → 3-Hydroxystearoyl-ACP + Nicotinamide adenine dinucleotide phosphate | cytoplasm | 2.3.1.85 | WP_001160858.1 | -